Methionine Metabolism in an organism or community that the file does not name
Subsystem of LS483372 (sDiegoMart/coralme), a genome-scale metabolic model of an organism or community that the file does not name. It holds 12 reactions and 14 genes.
The model file names no subsystems; reactions are grouped by the subsystem or pathway that their identifiers have in BiGG, VMH, KEGG or MetaCyc, so a group may be only a fragment of its pathway.

reaction | equation | compartment | EC | gene rule | PMID
AHCi: Adenosylhomocysteinase | H2O + S-Adenosyl-L-homocysteine <-> Adenosine + L-Homocysteine | cytosol | 3.3.1.1 | G_PA14_05620 | -
METS: Methionine synthase | 5-Methyltetrahydrofolate + L-Homocysteine -> H+ + L-Methionine + 5,6,7,8-Tetrahydrofolate | cytosol | 2.1.1.13, 2.1.1.14 | G_PA14_40670 or G_PA14_39590 | -
METAT: Methionine adenosyltransferase | ATP + H2O + L-Methionine -> Phosphate + Diphosphate + S-Adenosyl-L-methionine | cytosol | 2.5.1.6 | G_PA14_07090 | -
METOX1s: Methionine oxidation (spontaneous) | Hydrogen peroxide + L-Methionine -> H2O + L-Methionine Sulfoxide | cytosol | - | G_PA_s0001 | -
METSOXR1: L-methionine-S-oxide reductase | Reduced thioredoxin + L-Methionine Sulfoxide -> H2O + L-Methionine + Oxidized thioredoxin | cytosol | 1.8.4.13, 1.8.4.14, 1.8.4.11 | ((G_PA14_66330 or G_PA14_27570) and G_PA14_69200) or ((G_PA14_66330 or G_PA14_27570) and G_PA14_11340) | -
METOX2s: Methionine oxidation 2 (spontaneous) | Hydrogen peroxide + L-Methionine -> H2O + L-methionine-R-sulfoxide | cytosol | - | G_PA_s0001 | -
METSOXR2: L-methionine-R-sulfoxide reductase | Reduced thioredoxin + L-methionine-R-sulfoxide -> H2O + L-Methionine + Oxidized thioredoxin | cytosol | 1.8.4.14, 1.8.4.11 | ((G_PA14_66330 or G_PA14_27570) and G_PA14_69200) or ((G_PA14_66330 or G_PA14_27570) and G_PA14_11340) | -
HSERTA: Homoserine O trans acetylase | Acetyl-CoA + L-Homoserine <-> CoA + O Acetyl L homoserine | cytosol | 2.3.1.31 | G_PA14_05080 and G_PA14_05070 | -
AHSERL2: O acetylhomoserine  thiol  lyase | O Acetyl L homoserine + Hydrogen sulfide -> H+ + Acetate + L-Homocysteine | cytosol | 2.5.1.49, 2.5.1.- | G_PA14_66440 or G_PA14_23930 | -
SHSL4r: O succinylhomoserine lyase  elimination   reversible | H2O + O-Succinyl-L-homoserine -> Ammonium + H+ + 2-Oxobutanoate + Succinate | cytosol | 2.5.1.48, 4.2.99.9, 4.3.1.-, 2.5.1.- | G_PA14_23930 | -
CYSTGL: Cystathionine g lyase | H2O + L-Cystathionine -> Ammonium + 2-Oxobutanoate + L-Cysteine | cytosol | 4.4.1.1 | G_PA14_05230 | -
SHSL1: O-succinylhomoserine lyase (L-cysteine) | L-Cysteine + O-Succinyl-L-homoserine -> H+ + Succinate + L-Cystathionine | cytosol | 2.5.1.48, 2.5.1.- | G_PA14_23930 | -